Biotin metabolism in Prochlorococcus marinus subsp. pastoris str. CCMP1986
Subsystem of Model Exported from COBRA Toolbox (segrelab/Prochlorococcus_Model), a genome-scale metabolic model of Prochlorococcus marinus subsp. pastoris str. CCMP1986. It holds 14 reactions and 9 genes.

reaction | equation | compartment | EC | gene rule | PMID
R09543: S-adenosyl-L-methionine:malonyl-[acyl-carrier protein] O-methyltransferase | S-Adenosyl-L-methionine + Malonyl-(acyl-carrier protein) -> S-Adenosyl-L-homocysteine + Malonyl-(acp) methyl ester | cytoplasm | - | COBRAProtein485 [PMM1470] | -
R10115: malonyl-[acyl-carrier protein]-methyl-ester:malonyl-[acyl-carrier protein]  C-acyltransferase | Malonyl-(acyl-carrier protein) + Malonyl-(acp) methyl ester -> CO2 + Acyl-carrier protein + 3-Ketoglutaryl-(acp) methyl ester | cytoplasm | - | COBRAProtein524 [PMM1609] | -
R10116: 3-hydroxyglutaryl-[acp]-methyl-ester:NADP+ oxidoreductase | NADPH + H+ + 3-Ketoglutaryl-(acp) methyl ester -> NADP+ + 3-Hydroxyglutaryl-(acp) methyl ester | cytoplasm | - | COBRAProtein175 [PMM0453] | -
R10117: 3-hydroxyglutaryl-[acp]-methyl-ester hydro-lyase | 3-Hydroxyglutaryl-(acp) methyl ester -> H2O + Enoylglutaryl-(acp) methyl ester | cytoplasm | - | COBRAProtein455 [PMM1336] | -
R10118: glutaryl-[acp]-methyl-ester:NADP+ oxidoreductase | NADPH + H+ + Enoylglutaryl-(acp) methyl ester -> NADP+ + Glutaryl-(acp) methyl ester | cytoplasm | - | COBRAProtein115 [PMM0282] | -
R10119: glutaryl-[acp]-methyl-ester:malonyl-[acyl-carrier protein] C-acyltransferase | Malonyl-(acyl-carrier protein) + Glutaryl-(acp) methyl ester -> CO2 + Acyl-carrier protein + 3-Ketopimeloyl-(acp) methyl ester | cytoplasm | - | COBRAProtein524 [PMM1609] | -
R10120: 3-hydroxypimeloyl-[acp]-methyl-ester:NADP+ oxidoreductase | NADPH + H+ + 3-Ketopimeloyl-(acp) methyl ester -> NADP+ + 3-Hydroxypimeloyl-(acp) methyl ester | cytoplasm | - | COBRAProtein175 [PMM0453] | -
R10121: 3-hydroxypimeloyl-[acp]-methyl-ester hydro-lyase | 3-Hydroxypimeloyl-(acp) methyl ester -> H2O + Enoylpimeloyl-(acp) methyl ester | cytoplasm | - | COBRAProtein455 [PMM1336] | -
R10122: pimelyl-[acyl-carrier protein]-methyl-ester:NADP+ oxidoreductase | NADPH + H+ + Enoylpimeloyl-(acp) methyl ester -> NADP+ + Pimeloyl-(acyl-carrier protein) methyl ester | cytoplasm | - | COBRAProtein115 [PMM0282] | -
R09725: pimeloyl-[acyl-carrier protein]-methyl-ester hydrolase | H2O + Pimeloyl-(acyl-carrier protein) methyl ester -> Methanol + Pimeloyl-(acyl-carrier protein) | cytoplasm | - | - | -
R10124: pimeloyl-[acyl-carrier protein]:L-alanine C-pimeloyltransferase | L-Alanine + Pimeloyl-(acyl-carrier protein) -> CO2 + Acyl-carrier protein + 8-Amino-7-oxononanoate | cytoplasm | - | COBRAProtein484 [PMM1468] | -
R03231: S-Adenosyl-L-methionine:8-amino-7-oxononanoate aminotransferase | S-Adenosyl-L-methionine + H+ + 8-Amino-7-oxononanoate -> 7_8-Diaminononanoate + S-Adenosyl-4-methylthio-2-oxobutanoate | cytoplasm | - | COBRAProtein487 [PMM1472] | -
R03182: 7,8-Diaminononanoate:carbon-dioxide cyclo-ligase | ATP + CO2 + 7_8-Diaminononanoate -> ADP + Orthophosphate + Dethiobiotin | cytoplasm | - | COBRAProtein486 [PMM1471] | -
R01078Summary: dethiobiotin:sulfur sulfurtransferase | Hydrogen sulfide + Dethiobiotin -> 4 H+ + Biotin | cytoplasm | - | COBRAProtein385 [PMM1093] | -

Genes: COBRAProtein385, COBRAProtein486, COBRAProtein487, COBRAProtein485, COBRAProtein524, COBRAProtein175, COBRAProtein455, COBRAProtein115, COBRAProtein484